Linoleate metabolism in Homo sapiens
Subsystem of ecModel_batch (SysBioChalmers/EnzymeConstrained_humanModels), a genome-scale metabolic model of Homo sapiens. It holds 62 reactions and 13 genes.

reaction | equation | compartment | EC | gene rule | PMID
arm_HMR_2441: (arm) | 13(S)-HPODE + H+ + NADPH → pmet_HMR_2441 | cytosol | - | GPX7 or PRDX6 or GPX8 or GPX4 or GPX3 or GPX1 | -
HMR_2441No1: (No1) | 4.1459e-07 prot_Q96SL4 [extracellular] + pmet_HMR_2441 [cytosol] → 13(S)-HODE [cytosol] + H2O [cytosol] + NADP+ [cytosol] | several | - | GPX7 | -
HMR_2441No2: (No2) | 1.3275e-08 prot_P30041 [extracellular] + pmet_HMR_2441 [cytosol] → 13(S)-HODE [cytosol] + H2O [cytosol] + NADP+ [cytosol] | several | - | PRDX6 | -
HMR_2441No3: (No3) | 4.1459e-07 prot_Q8TED1 [extracellular] + pmet_HMR_2441 [cytosol] → 13(S)-HODE [cytosol] + H2O [cytosol] + NADP+ [cytosol] | several | - | GPX8 | -
HMR_2441No4: (No4) | 3.0525e-06 prot_P36969 [extracellular] + pmet_HMR_2441 [cytosol] → 13(S)-HODE [cytosol] + H2O [cytosol] + NADP+ [cytosol] | several | - | GPX4 | -
HMR_2441No5: (No5) | 4.1459e-07 prot_P22352 [extracellular] + pmet_HMR_2441 [cytosol] → 13(S)-HODE [cytosol] + H2O [cytosol] + NADP+ [cytosol] | several | - | GPX3 | -
HMR_2441No6: (No6) | 4.1459e-07 prot_P07203 [extracellular] + pmet_HMR_2441 [cytosol] → 13(S)-HODE [cytosol] + H2O [cytosol] + NADP+ [cytosol] | several | - | GPX1 | -
arm_HMR_2455: (arm) | H+ + linoleate + NADPH + O2 → pmet_HMR_2455 | cytosol | - | CYP1B1 or CYP2U1 or CYP2S1 or CYP4F11 | -
HMR_2455No1: (No1) | 2.1786e-05 prot_Q16678 [extracellular] + pmet_HMR_2455 [cytosol] → 9(10)-EpOME [cytosol] + H2O [cytosol] + NADP+ [cytosol] | several | - | CYP1B1 | -
HMR_2459No1: (No1) | 9(10)-EpOME [cytosol] + H2O [cytosol] + 0.00020745 prot_P07099 [extracellular] → 9,10-hydroxyoctadec-12(Z)-enoate [cytosol] | several | - | EPHX1 | -
HMR_2459_REVNo1: (reversible) (No1) | 9,10-hydroxyoctadec-12(Z)-enoate [cytosol] + 0.00020745 prot_P07099 [extracellular] → 9(10)-EpOME [cytosol] + H2O [cytosol] | several | - | EPHX1 | -
arm_HMR_2463_REV: (reversible) (arm) | 9,10-hydroxyoctadec-12(Z)-enoate + UDP-glucuronate → pmet_HMR_2463_REV | cytosol | - | UGT1A6 or UGT1A1 | -
HMR_2463_REVNo1: (reversible) (No1) | 1.9399e-07 prot_P19224 [extracellular] + pmet_HMR_2463_REV [cytosol] → 10-hydroxy-octadec-(12Z)-enoate-9-beta-D-glucuronide [cytosol] + H+ [cytosol] + UDP [cytosol] | several | - | UGT1A6 | -
arm_HMR_2463: (arm) | 10-hydroxy-octadec-(12Z)-enoate-9-beta-D-glucuronide + H+ + UDP → pmet_HMR_2463 | cytosol | - | UGT1A6 or UGT1A1 | -
HMR_2463No1: (No1) | pmet_HMR_2463 [cytosol] + 1.9399e-07 prot_P19224 [extracellular] → 9,10-hydroxyoctadec-12(Z)-enoate [cytosol] + UDP-glucuronate [cytosol] | several | - | UGT1A6 | -
arm_HMR_2467: (arm) | 12,13-hydroxyoctadec-9(z)-enoate + UDP-glucuronate → pmet_HMR_2467 | cytosol | - | UGT1A6 or UGT1A1 | -
HMR_2467No1: (No1) | 1.9399e-07 prot_P19224 [extracellular] + pmet_HMR_2467 [cytosol] → 12-hydroxy-13-O-D-glucuronoside-octadec-(9Z)-enoate [cytosol] + H+ [cytosol] + UDP [cytosol] | several | - | UGT1A6 | -
arm_HMR_2467_REV: (reversible) (arm) | 12-hydroxy-13-O-D-glucuronoside-octadec-(9Z)-enoate + H+ + UDP → pmet_HMR_2467_REV | cytosol | - | UGT1A6 or UGT1A1 | -
HMR_2467_REVNo1: (reversible) (No1) | 1.9399e-07 prot_P19224 [extracellular] + pmet_HMR_2467_REV [cytosol] → 12,13-hydroxyoctadec-9(z)-enoate [cytosol] + UDP-glucuronate [cytosol] | several | - | UGT1A6 | -
arm_HMR_2469: (arm) | 12,13-hydroxyoctadec-9(z)-enoate + UDP-glucuronate → pmet_HMR_2469 | cytosol | - | UGT1A6 or UGT1A1 | -
HMR_2469No1: (No1) | 1.9399e-07 prot_P19224 [extracellular] + pmet_HMR_2469 [cytosol] → 12-O-D-glucuronoside-13-hydroxyoctadec-(9Z)-enoate [cytosol] + H+ [cytosol] + UDP [cytosol] | several | - | UGT1A6 | -
arm_HMR_2469_REV: (reversible) (arm) | 12-O-D-glucuronoside-13-hydroxyoctadec-(9Z)-enoate + H+ + UDP → pmet_HMR_2469_REV | cytosol | - | UGT1A6 or UGT1A1 | -
HMR_2469_REVNo1: (reversible) (No1) | 1.9399e-07 prot_P19224 [extracellular] + pmet_HMR_2469_REV [cytosol] → 12,13-hydroxyoctadec-9(z)-enoate [cytosol] + UDP-glucuronate [cytosol] | several | - | UGT1A6 | -
HMR_2465_REVNo1: (reversible) (No1) | 12,13-hydroxyoctadec-9(z)-enoate [cytosol] + 0.00020745 prot_P07099 [extracellular] → 12(13)-EpOME [cytosol] + H2O [cytosol] | several | - | EPHX1 | -
HMR_2465No1: (No1) | 12(13)-EpOME [cytosol] + H2O [cytosol] + 0.00020745 prot_P07099 [extracellular] → 12,13-hydroxyoctadec-9(z)-enoate [cytosol] | several | - | EPHX1 | -
HMR_2469_REVNo2: (reversible) (No2) | 1.9399e-07 prot_P22309 [extracellular] + pmet_HMR_2469_REV [cytosol] → 12,13-hydroxyoctadec-9(z)-enoate [cytosol] + UDP-glucuronate [cytosol] | several | - | UGT1A1 | -
HMR_2469No2: (No2) | 1.9399e-07 prot_P22309 [extracellular] + pmet_HMR_2469 [cytosol] → 12-O-D-glucuronoside-13-hydroxyoctadec-(9Z)-enoate [cytosol] + H+ [cytosol] + UDP [cytosol] | several | - | UGT1A1 | -
HMR_2467_REVNo2: (reversible) (No2) | 1.9399e-07 prot_P22309 [extracellular] + pmet_HMR_2467_REV [cytosol] → 12,13-hydroxyoctadec-9(z)-enoate [cytosol] + UDP-glucuronate [cytosol] | several | - | UGT1A1 | -
HMR_2467No2: (No2) | 1.9399e-07 prot_P22309 [extracellular] + pmet_HMR_2467 [cytosol] → 12-hydroxy-13-O-D-glucuronoside-octadec-(9Z)-enoate [cytosol] + H+ [cytosol] + UDP [cytosol] | several | - | UGT1A1 | -
HMR_2463No2: (No2) | pmet_HMR_2463 [cytosol] + 1.9399e-07 prot_P22309 [extracellular] → 9,10-hydroxyoctadec-12(Z)-enoate [cytosol] + UDP-glucuronate [cytosol] | several | - | UGT1A1 | -
HMR_2463_REVNo2: (reversible) (No2) | 1.9399e-07 prot_P22309 [extracellular] + pmet_HMR_2463_REV [cytosol] → 10-hydroxy-octadec-(12Z)-enoate-9-beta-D-glucuronide [cytosol] + H+ [cytosol] + UDP [cytosol] | several | - | UGT1A1 | -
HMR_2455No2: (No2) | pmet_HMR_2455 [cytosol] + 2.1786e-05 prot_Q7Z449 [extracellular] → 9(10)-EpOME [cytosol] + H2O [cytosol] + NADP+ [cytosol] | several | - | CYP2U1 | -
HMR_2455No3: (No3) | pmet_HMR_2455 [cytosol] + 2.1786e-05 prot_Q96SQ9 [extracellular] → 9(10)-EpOME [cytosol] + H2O [cytosol] + NADP+ [cytosol] | several | - | CYP2S1 | -
HMR_2455No4: (No4) | pmet_HMR_2455 [cytosol] + 0.0006065 prot_Q9HBI6 [extracellular] → 9(10)-EpOME [cytosol] + H2O [cytosol] + NADP+ [cytosol] | several | - | CYP4F11 | -
arm_HMR_2456: (arm) | H+ + linoleate + NADPH + O2 → pmet_HMR_2456 | endoplasmic reticulum | - | CYP1B1 or CYP2U1 or CYP2S1 or CYP4F11 | -
HMR_2456No1: (No1) | 2.1786e-05 prot_Q16678 [extracellular] + pmet_HMR_2456 [endoplasmic reticulum] → 9(10)-EpOME [endoplasmic reticulum] + H2O [endoplasmic reticulum] + NADP+ [endoplasmic reticulum] | several | - | CYP1B1 | -
HMR_2460No1: (No1) | 9(10)-EpOME [endoplasmic reticulum] + H2O [endoplasmic reticulum] + 0.00020745 prot_P07099 [extracellular] → 9,10-hydroxyoctadec-12(Z)-enoate [endoplasmic reticulum] | several | - | EPHX1 | -
arm_HMR_2464: (arm) | 9,10-hydroxyoctadec-12(Z)-enoate + UDP-glucuronate → pmet_HMR_2464 | endoplasmic reticulum | - | UGT1A6 or UGT1A1 | -
HMR_2464No1: (No1) | 1.9399e-07 prot_P19224 [extracellular] + pmet_HMR_2464 [endoplasmic reticulum] → 10-hydroxy-octadec-(12Z)-enoate-9-beta-D-glucuronide [endoplasmic reticulum] + H+ [endoplasmic reticulum] + UDP [endoplasmic reticulum] | several | - | UGT1A6 | -
HMR_2464No2: (No2) | 1.9399e-07 prot_P22309 [extracellular] + pmet_HMR_2464 [endoplasmic reticulum] → 10-hydroxy-octadec-(12Z)-enoate-9-beta-D-glucuronide [endoplasmic reticulum] + H+ [endoplasmic reticulum] + UDP [endoplasmic reticulum] | several | - | UGT1A1 | -
HMR_2460_REVNo1: (reversible) (No1) | 9,10-hydroxyoctadec-12(Z)-enoate [endoplasmic reticulum] + 0.00020745 prot_P07099 [extracellular] → 9(10)-EpOME [endoplasmic reticulum] + H2O [endoplasmic reticulum] | several | - | EPHX1 | -
HMR_2456No2: (No2) | 2.1786e-05 prot_Q7Z449 [extracellular] + pmet_HMR_2456 [endoplasmic reticulum] → 9(10)-EpOME [endoplasmic reticulum] + H2O [endoplasmic reticulum] + NADP+ [endoplasmic reticulum] | several | - | CYP2U1 | -
HMR_2456No3: (No3) | 2.1786e-05 prot_Q96SQ9 [extracellular] + pmet_HMR_2456 [endoplasmic reticulum] → 9(10)-EpOME [endoplasmic reticulum] + H2O [endoplasmic reticulum] + NADP+ [endoplasmic reticulum] | several | - | CYP2S1 | -
HMR_2456No4: (No4) | 0.0006065 prot_Q9HBI6 [extracellular] + pmet_HMR_2456 [endoplasmic reticulum] → 9(10)-EpOME [endoplasmic reticulum] + H2O [endoplasmic reticulum] + NADP+ [endoplasmic reticulum] | several | - | CYP4F11 | -
arm_HMR_2457: (arm) | H+ + linoleate + NADPH + O2 → pmet_HMR_2457 | cytosol | - | CYP1B1 or CYP2U1 or CYP2S1 or CYP4F11 | -
HMR_2457No1: (No1) | 2.1786e-05 prot_Q16678 [extracellular] + pmet_HMR_2457 [cytosol] → 12(13)-EpOME [cytosol] + H2O [cytosol] + NADP+ [cytosol] | several | - | CYP1B1 | -
HMR_2457No2: (No2) | 2.1786e-05 prot_Q7Z449 [extracellular] + pmet_HMR_2457 [cytosol] → 12(13)-EpOME [cytosol] + H2O [cytosol] + NADP+ [cytosol] | several | - | CYP2U1 | -
HMR_2457No3: (No3) | 2.1786e-05 prot_Q96SQ9 [extracellular] + pmet_HMR_2457 [cytosol] → 12(13)-EpOME [cytosol] + H2O [cytosol] + NADP+ [cytosol] | several | - | CYP2S1 | -
HMR_2457No4: (No4) | 0.0006065 prot_Q9HBI6 [extracellular] + pmet_HMR_2457 [cytosol] → 12(13)-EpOME [cytosol] + H2O [cytosol] + NADP+ [cytosol] | several | - | CYP4F11 | -
arm_HMR_2458: (arm) | H+ + linoleate + NADPH + O2 → pmet_HMR_2458 | endoplasmic reticulum | - | CYP1B1 or CYP2U1 or CYP2S1 or CYP4F11 | -
HMR_2458No1: (No1) | 2.1786e-05 prot_Q16678 [extracellular] + pmet_HMR_2458 [endoplasmic reticulum] → 12(13)-EpOME [endoplasmic reticulum] + H2O [endoplasmic reticulum] + NADP+ [endoplasmic reticulum] | several | - | CYP1B1 | -
HMR_2466No1: (No1) | 12(13)-EpOME [endoplasmic reticulum] + H2O [endoplasmic reticulum] + 0.00020745 prot_P07099 [extracellular] → 12,13-hydroxyoctadec-9(z)-enoate [endoplasmic reticulum] | several | - | EPHX1 | -
arm_HMR_2468: (arm) | 12,13-hydroxyoctadec-9(z)-enoate + UDP-glucuronate → pmet_HMR_2468 | endoplasmic reticulum | - | UGT1A6 or UGT1A1 | -
HMR_2468No1: (No1) | 1.9399e-07 prot_P19224 [extracellular] + pmet_HMR_2468 [endoplasmic reticulum] → 12-hydroxy-13-O-D-glucuronoside-octadec-(9Z)-enoate [endoplasmic reticulum] + H+ [endoplasmic reticulum] + UDP [endoplasmic reticulum] | several | - | UGT1A6 | -
HMR_2468No2: (No2) | 1.9399e-07 prot_P22309 [extracellular] + pmet_HMR_2468 [endoplasmic reticulum] → 12-hydroxy-13-O-D-glucuronoside-octadec-(9Z)-enoate [endoplasmic reticulum] + H+ [endoplasmic reticulum] + UDP [endoplasmic reticulum] | several | - | UGT1A1 | -
arm_HMR_2470: (arm) | 12,13-hydroxyoctadec-9(z)-enoate + UDP-glucuronate → pmet_HMR_2470 | endoplasmic reticulum | - | UGT1A6 or UGT1A1 | -
HMR_2470No1: (No1) | 1.9399e-07 prot_P19224 [extracellular] + pmet_HMR_2470 [endoplasmic reticulum] → 12-O-D-glucuronoside-13-hydroxyoctadec-(9Z)-enoate [endoplasmic reticulum] + H+ [endoplasmic reticulum] + UDP [endoplasmic reticulum] | several | - | UGT1A6 | -
HMR_2470No2: (No2) | 1.9399e-07 prot_P22309 [extracellular] + pmet_HMR_2470 [endoplasmic reticulum] → 12-O-D-glucuronoside-13-hydroxyoctadec-(9Z)-enoate [endoplasmic reticulum] + H+ [endoplasmic reticulum] + UDP [endoplasmic reticulum] | several | - | UGT1A1 | -
HMR_2466_REVNo1: (reversible) (No1) | 12,13-hydroxyoctadec-9(z)-enoate [endoplasmic reticulum] + 0.00020745 prot_P07099 [extracellular] → 12(13)-EpOME [endoplasmic reticulum] + H2O [endoplasmic reticulum] | several | - | EPHX1 | -
HMR_2458No2: (No2) | 2.1786e-05 prot_Q7Z449 [extracellular] + pmet_HMR_2458 [endoplasmic reticulum] → 12(13)-EpOME [endoplasmic reticulum] + H2O [endoplasmic reticulum] + NADP+ [endoplasmic reticulum] | several | - | CYP2U1 | -
HMR_2458No3: (No3) | 2.1786e-05 prot_Q96SQ9 [extracellular] + pmet_HMR_2458 [endoplasmic reticulum] → 12(13)-EpOME [endoplasmic reticulum] + H2O [endoplasmic reticulum] + NADP+ [endoplasmic reticulum] | several | - | CYP2S1 | -
HMR_2458No4: (No4) | 0.0006065 prot_Q9HBI6 [extracellular] + pmet_HMR_2458 [endoplasmic reticulum] → 12(13)-EpOME [endoplasmic reticulum] + H2O [endoplasmic reticulum] + NADP+ [endoplasmic reticulum] | several | - | CYP4F11 | -

Genes: GPX7, PRDX6, GPX8, GPX4, GPX3, GPX1, CYP1B1, CYP2U1, CYP2S1, CYP4F11, EPHX1, UGT1A6, UGT1A1